Organism: Bos taurus
Category: Metabolite Pathway / Metabolic
Propagated by homology from SMP0035116

Description:
A triglyceride (TG, triacylglycerol, TAG, or triacylglyceride) is an ester derived from glycerol and three fatty acids. Triglycerides are the main constituents of body fat in humans and other animals, as well as vegetable fat. They are also present in the blood to enable the bidirectional transference of adipose fat and blood glucose from the liver, and are a major component of human skin oils. (Wikipedia) De novo biosynthesis of triglycerides is also known as the phosphatidic acid pathway, and it is mainly associated with the liver and adipose tissue. All membrane-localized enzymes are coloured dark green in the image. First, dihydroxyacetone phosphate (or glycerone phosphate) from glycolysis is used by the cytosolic enzyme glycerol-3-phosphate dehydrogenase [NAD(+)] to synthesize sn-glycerol 3-phosphate. Second, the mitochondrial outer membrane enzyme glycerol-3-phosphate acyltransferase esterifies an acyl-group to the sn-1 position of sn-glycerol 3-phosphate to form 1-acyl-sn-glycerol 3-phosphate (lysophosphatidic acid or LPA). The next three steps are localized to the endoplasmic reticulum membrane. The enzyme 1-acyl-sn-glycerol-3-phosphate acyltransferase converts LPA into phosphatidic acid (1,2-diacyl-sn-glycerol 3-phosphate) by esterifying an acyl-group to the sn-2 position of the glycerol backbone. Next, magnesium-dependent phosphatidate phosphatase catalyzes the conversion of phosphatidic acid into diacylglycerol. Last, the enzyme diacylglycerol O-acyltransferase synthesizes triacylglycerol from diacylglycerol and a fatty acyl-CoA.

Reactions among these elements:
1. Dihydroxyacetone phosphate + NADH => Glycerol 3-phosphate + NAD; catalysed by Glycerol-3-phosphate dehydrogenase [NAD(+)], cytoplasmic (GPD1)
2. Dihomo-γ-Linolenoyl-CoA + Glycerol 3-phosphate => Coenzyme A + LysoPA(20:3(8Z,11Z,14Z)/0:0); catalysed by Glycerol-3-phosphate acyltransferase (GNPAT)
3. LysoPA(20:3(8Z,11Z,14Z)/0:0) + Meadoyl-CoA => Coenzyme A + PA(20:3(8Z,11Z,14Z)/20:3(5Z,8Z,11Z)); catalysed by 1-Acyl-sn-glycerol-3-phosphate acyltransferase
4. PA(20:3(8Z,11Z,14Z)/20:3(5Z,8Z,11Z)) + Water => DG(20:3(8Z,11Z,14Z)/20:3(5Z,8Z,11Z)/0:0) + Phosphate; catalysed by Phosphatidate phosphatase
5. DG(20:3(8Z,11Z,14Z)/20:3(5Z,8Z,11Z)/0:0) + Adrenoyl-CoA => TG(20:3(8Z,11Z,14Z)/20:3(5Z,8Z,11Z)/22:4(7Z,10Z,13Z,16Z)) + Coenzyme A; catalysed by Diacylglycerol O-acyltransferase

Proteins:
Glycerol-3-phosphate dehydrogenase [NAD(+)], cytoplasmic (GPD1, Q5EA88)

Metabolites:
Adrenoyl-CoA; Coenzyme A; DG(20:3(8Z,11Z,14Z)/20:3(5Z,8Z,11Z)/0:0); Dihomo-γ-Linolenoyl-CoA; Dihydroxyacetone phosphate; Glycerol 3-phosphate; Hydrogen Ion; LysoPA(20:3(8Z,11Z,14Z)/0:0); Meadoyl-CoA; NAD; NADH; PA(20:3(8Z,11Z,14Z)/20:3(5Z,8Z,11Z)); Phosphate; TG(20:3(8Z,11Z,14Z)/20:3(5Z,8Z,11Z)/22:4(7Z,10Z,13Z,16Z)); Water

References:
PMID 16305752, PMID 16276094, PMID 11860120, PMID 19393038, PMID 11827942, PMID 12077321

Pathway: De Novo Triacylglycerol Biosynthesis TG(20:3(8Z,11Z,14Z)/20:3(5Z,8Z,11Z)/22:4(7Z,10Z,13Z,16Z)) (SMP0160680)